Biosynthesis of nucleotide sugars - Elizabethkingia anophelis FMS-007
KEGG pathway emn01250
Organism: Elizabethkingia anophelis FMS-007 (Prokaryotes > Bacteria > Bacteroidota > Elizabethkingia)
Projected from a reference pathway through KEGG orthologs, so not all of it need apply to this organism.
Class: Pathway map

[CMP-KDO biosynthesis, ribulose-5P => CMP-KDO (module M00063, complete in this genome)]
1) D-Ribulose 5-phosphate => D-Arabinose 5-phosphate. D-Arabinose 5-phosphate <=> D-Ribulose 5-phosphate (R01530, EC 5.3.1.13). Catalysed by arabinose-5-phosphate isomerase: M876_10035.
2) D-Arabinose 5-phosphate => 3-Deoxy-D-manno-octulosonate 8-phosphate. 3-Deoxy-D-manno-octulosonate 8-phosphate + Orthophosphate <=> Phosphoenolpyruvate + D-Arabinose 5-phosphate + H2O (R03254, EC 2.5.1.55). Catalysed by 2-dehydro-3-deoxyphosphooctonate aldolase (KDO 8-P synthase): M876_10055.
3) 3-Deoxy-D-manno-octulosonate 8-phosphate => 3-Deoxy-D-manno-octulosonate. 3-Deoxy-D-manno-octulosonate 8-phosphate + H2O <=> 3-Deoxy-D-manno-octulosonate + Orthophosphate (R03350, EC 3.1.3.45). Catalysed by 3-deoxy-D-manno-octulosonate 8-phosphate phosphatase (KDO 8-P phosphatase): M876_17165.
4) 3-Deoxy-D-manno-octulosonate => CMP-3-deoxy-D-manno-octulosonate. CTP + 3-Deoxy-D-manno-octulosonate <=> Diphosphate + CMP-3-deoxy-D-manno-octulosonate (R03351, EC 2.7.7.38). Catalysed by 3-deoxy-manno-octulosonate cytidylyltransferase (CMP-KDO synthetase): M876_10165.

[dTDP-L-Rha biosynthesis, Glc-1P => dTDP-L-Rha (module M00793, complete in this genome)]
1) D-Glucose 1-phosphate => dTDP-glucose. dTTP + D-Glucose 1-phosphate <=> Diphosphate + dTDP-glucose (R02328, EC 2.7.7.24). Catalysed by glucose-1-phosphate thymidylyltransferase: M876_13580.
2) dTDP-glucose => dTDP-4-oxo-6-deoxy-D-glucose. dTDP-glucose <=> dTDP-4-oxo-6-deoxy-D-glucose + H2O (R06513, EC 4.2.1.46). Catalysed by dTDP-glucose 4,6-dehydratase: M876_13585.
3) dTDP-4-oxo-6-deoxy-D-glucose <=> dTDP-4-dehydro-beta-L-rhamnose (R06514, EC 5.1.3.13). Catalysed by dTDP-4-dehydrorhamnose 3,5-epimerase: M876_13590.
4) dTDP-4-dehydro-beta-L-rhamnose => dTDP-L-rhamnose. dTDP-L-rhamnose + NADP+ <=> dTDP-4-dehydro-beta-L-rhamnose + NADPH + H+ (R02777, EC 1.1.1.133). Catalysed by dTDP-4-dehydrorhamnose reductase: M876_16635, M876_18285.

[GDP-Man biosynthesis, Fru-6P => GDP-Man (module M01000, complete in this genome)]
1) D-Fructose 6-phosphate <=> D-Mannose 6-phosphate. D-Mannose 6-phosphate <=> D-Fructose 6-phosphate (R00772, EC 5.3.1.8). Catalysed by mannose-6-phosphate isomerase: M876_00995.
2) D-Mannose 6-phosphate <=> D-Mannose 1-phosphate (R01818, EC 5.4.2.8). Catalysed by phosphomannomutase: M876_17315.
3) D-Mannose 1-phosphate => GDP-mannose. GTP + D-Mannose 1-phosphate <=> Diphosphate + GDP-mannose (R00885, EC 2.7.7.13). Catalysed by mannose-1-phosphate guanylyltransferase: M876_17965.

[UDP-Gal biosynthesis, Gal => UDP-Gal (module M00554, complete in this genome)]
1) alpha-D-Galactose => alpha-D-Galactose 1-phosphate. ATP + alpha-D-Galactose <=> ADP + alpha-D-Galactose 1-phosphate (R01092, EC 2.7.1.6). Catalysed by galactokinase: M876_04200.
2) alpha-D-Galactose 1-phosphate => UDP-alpha-D-galactose. UDP-glucose + alpha-D-Galactose 1-phosphate <=> D-Glucose 1-phosphate + UDP-alpha-D-galactose (R00955, EC 2.7.7.12). Catalysed by UDPglucose--hexose-1-phosphate uridylyltransferase: M876_04195.

[UDP-GlcA/GalA biosynthesis, UDP-Glc => UDP-GlcA => UDP-GalA (module M00999, complete in this genome)]
1) UDP-glucose => UDP-glucuronate. UDP-glucose + H2O + 2 NAD+ <=> UDP-glucuronate + 2 NADH + 2 H+ (R00286, EC 1.1.1.22). Catalysed by UDPglucose 6-dehydrogenase: M876_15820.
2) UDP-glucuronate <=> UDP-D-galacturonate (R01385, EC 5.1.3.6). Catalysed by UDP-glucuronate 4-epimerase: M876_17545.

[UDP-MurNAc biosynthesis, Fru-6P => UDP-MurNAc (module M00995, partly present)]
1) D-Fructose 6-phosphate => D-Glucosamine 6-phosphate. L-Glutamine + D-Fructose 6-phosphate <=> L-Glutamate + D-Glucosamine 6-phosphate (R00768, EC 2.6.1.16). Catalysed by glutamine---fructose-6-phosphate transaminase (isomerizing): M876_13485.
2) D-Glucosamine 6-phosphate => alpha-D-Glucosamine 1-phosphate. Reaction R02060. No gene is listed for this step.
3) alpha-D-Glucosamine 1-phosphate => N-Acetyl-alpha-D-glucosamine 1-phosphate. Reaction R05332. No gene is listed for this step.
4) N-Acetyl-alpha-D-glucosamine 1-phosphate => UDP-N-acetyl-alpha-D-glucosamine. Reaction R00416. No gene is listed for this step.
5) UDP-N-acetyl-alpha-D-glucosamine => UDP-N-acetyl-3-(1-carboxyvinyl)-D-glucosamine. Phosphoenolpyruvate + UDP-N-acetyl-alpha-D-glucosamine <=> UDP-N-acetyl-3-(1-carboxyvinyl)-D-glucosamine + Orthophosphate (R00660, EC 2.5.1.7). Catalysed by UDP-N-acetylglucosamine 1-carboxyvinyltransferase: M876_01825.
6) UDP-N-acetyl-3-(1-carboxyvinyl)-D-glucosamine => UDP-N-acetylmuramate. UDP-N-acetylmuramate + NAD+ <=> UDP-N-acetyl-3-(1-carboxyvinyl)-D-glucosamine + NADH + H+ (R03191, EC 1.3.1.98). Catalysed by UDP-N-acetylmuramate dehydrogenase: M876_01795. Alternatively: UDP-N-acetylmuramate + NADP+ <=> UDP-N-acetyl-3-(1-carboxyvinyl)-D-glucosamine + NADPH + H+ (R03192, EC 1.3.1.98). Catalysed by UDP-N-acetylmuramate dehydrogenase: M876_01795.

[UDP-MurNAc biosynthesis, anhMurNAc => UDP-MurNAc (module M00996, partly present)]
1) 1,6-Anhydro-N-acetyl-beta-muramate => N-Acetylmuramic acid 6-phosphate. ATP + 1,6-Anhydro-N-acetyl-beta-muramate + H2O <=> ADP + N-Acetylmuramic acid 6-phosphate (R12755, EC 2.7.1.170). Catalysed by anhydro-N-acetylmuramic acid kinase: M876_06755.
2) N-Acetylmuramic acid 6-phosphate => N-Acetylmuramate. Reaction R11785. No gene is listed for this step.
3) N-Acetylmuramate => N-Acetylmuramic acid alpha-1-phosphate. N-Acetylmuramate + ATP <=> N-Acetylmuramic acid alpha-1-phosphate + ADP (R11024, EC 2.7.1.221). Catalysed by N-acetylmuramate 1-kinase: M876_15925.
4) N-Acetylmuramic acid alpha-1-phosphate => UDP-N-acetylmuramate. N-Acetylmuramic acid alpha-1-phosphate + UTP <=> UDP-N-acetylmuramate + Diphosphate (R11025, EC 2.7.7.99). Catalysed by N-acetyl-alpha-D-muramate 1-phosphate uridylyltransferase: M876_15940.

[UDP-Glc biosynthesis, Glc => UDP-Glc (module M00549, partly present)]
1) alpha-D-Glucose => alpha-D-Glucose 6-phosphate. ATP + alpha-D-Glucose <=> ADP + alpha-D-Glucose 6-phosphate (R01786, EC 2.7.1.2). Catalysed by glucokinase: M876_11315; glucokinase: M876_15660.
2) alpha-D-Glucose 6-phosphate => D-Glucose 1-phosphate. D-Glucose 1-phosphate <=> alpha-D-Glucose 6-phosphate (R00959, EC 5.4.2.2). Catalysed by phosphoglucomutase: M876_10175.
3) D-Glucose 1-phosphate => UDP-glucose. Reaction R00289. No gene is listed for this step.

[UDP-GalNAcA biosynthesis, UDP-GlcNAc => UDP-GalNAcA (module M01036, partly present)]
1) UDP-N-acetyl-alpha-D-glucosamine => UDP-N-acetyl-2-amino-2-deoxy-D-glucuronate. UDP-N-acetyl-alpha-D-glucosamine + 2 NAD+ + H2O <=> UDP-N-acetyl-2-amino-2-deoxy-D-glucuronate + 2 NADH + 2 H+ (R00421, EC 1.1.1.136). Catalysed by UDP-N-acetyl-D-glucosamine/UDP-N-acetyl-D-galactosamine dehydrogenase: M876_11930.
2) UDP-N-acetyl-2-amino-2-deoxy-D-glucuronate <=> UDP-N-acetyl-D-galactosaminuronic acid. Reaction R08706. No gene is listed for this step.
3) From the substrate of step 1: UDP-N-acetyl-alpha-D-glucosamine <=> UDP-N-acetyl-D-galactosamine. Reaction R00418. No gene is listed for this step.
4) UDP-N-acetyl-D-galactosamine => UDP-N-acetyl-D-galactosaminuronic acid. UDP-N-acetyl-D-galactosamine + 2 NAD+ + H2O <=> UDP-N-acetyl-D-galactosaminuronic acid + 2 NADH + 2 H+ (R06894, EC 1.1.1.-). Catalysed by UDP-N-acetyl-D-glucosamine/UDP-N-acetyl-D-galactosamine dehydrogenase: M876_11930.

[Further reactions]
  UDP-2-acetamido-2-deoxy-alpha-D-ribo-hex-3-uluronate => UDP-2-acetamido-3-amino-2,3-dideoxy-alpha-D-glucuronate. UDP-2-acetamido-2-deoxy-alpha-D-ribo-hex-3-uluronate + L-Glutamate <=> UDP-2-acetamido-3-amino-2,3-dideoxy-alpha-D-glucuronate + 2-Oxoglutarate (R10141, EC 2.6.1.98). Catalysed by UDP-2-acetamido-2-deoxy-ribo-hexuluronate aminotransferase: M876_07080.
  UDP-glucose <=> UDP-alpha-D-galactose (R00291, EC 5.1.3.2). Catalysed by UDP-glucose 4-epimerase: M876_07085.
  D-Glucose 1-phosphate => ADP-glucose. ATP + D-Glucose 1-phosphate <=> Diphosphate + ADP-glucose (R00948, EC 2.7.7.27). Catalysed by glucose-1-phosphate adenylyltransferase: glgC (M876_06850).
  alpha-D-Glucose 6-phosphate <=> D-Fructose 6-phosphate (R13199, EC 5.3.1.9). Catalysed by glucose-6-phosphate isomerase: pgi (M876_16300).
  N-Acetyl-D-glucosamine => N-Acetyl-alpha-D-glucosamine 1-phosphate. N-Acetyl-D-glucosamine + ATP <=> N-Acetyl-alpha-D-glucosamine 1-phosphate + ADP (R08968, EC 2.7.1.162, 2.7.1.-). Catalysed by N-acetylmuramate 1-kinase: M876_15925.
  D-Fructose => D-Fructose 6-phosphate. ATP + D-Fructose <=> ADP + D-Fructose 6-phosphate (R00760, EC 2.7.1.4). Catalysed by fructokinase: M876_18250.

[Modules complete in this genome]
  CMP-KDO biosynthesis, ribulose-5P => CMP-KDO (M00063)
  UDP-Gal biosynthesis, Gal => UDP-Gal (M00554)
  dTDP-L-Rha biosynthesis, Glc-1P => dTDP-L-Rha (M00793)
  UDP-GlcA/GalA biosynthesis, UDP-Glc => UDP-GlcA => UDP-GalA (M00999)
  GDP-Man biosynthesis, Fru-6P => GDP-Man (M01000)
